Cysteine and methionine metabolism - Winogradskyella sp. J14-2
KEGG pathway wij00270
Organism: Winogradskyella sp. J14-2 (Prokaryotes > Bacteria > Bacteroidota > Winogradskyella)
Projected from a reference pathway through KEGG orthologs, so not all of it need apply to this organism.
Class: Metabolism > Amino acid metabolism

Methionine degradation (module M00035, complete in this genome)
(1) L-Methionine => S-Adenosyl-L-methionine. Orthophosphate + Diphosphate + S-Adenosyl-L-methionine <=> ATP + L-Methionine + H2O (R00177, EC 2.5.1.6). Catalysed by S-adenosylmethionine synthetase: BWZ20_11245.
(2) S-Adenosyl-L-methionine => S-Adenosyl-L-homocysteine. S-Adenosyl-L-methionine + DNA cytosine <=> S-Adenosyl-L-homocysteine + 5-Methylcytosine in DNA (R04858, EC 2.1.1.37). Catalysed by DNA (cytosine-5)-methyltransferase 1: BWZ20_00545, BWZ20_00615, BWZ20_07555.
(3) S-Adenosyl-L-homocysteine => L-Homocysteine. S-Adenosyl-L-homocysteine + H2O <=> Adenosine + L-Homocysteine (R00192, EC 3.13.2.1). Catalysed by adenosylhomocysteinase: BWZ20_07550.
(4) L-Serine + L-Homocysteine => L-Cystathionine. L-Serine + L-Homocysteine <=> L-Cystathionine + H2O (R01290, EC 4.2.1.22). Catalysed by cystathionine beta-synthase: BWZ20_02315, BWZ20_05005.

Methionine biosynthesis, aspartate => homoserine => methionine (module M00017, partly present)
(1) L-Aspartate => 4-Phospho-L-aspartate. ATP + L-Aspartate <=> ADP + 4-Phospho-L-aspartate (R00480, EC 2.7.2.4). Catalysed by aspartate kinase: BWZ20_08095, BWZ20_08415.
(2) 4-Phospho-L-aspartate => L-Aspartate 4-semialdehyde. L-Aspartate 4-semialdehyde + Orthophosphate + NADP+ <=> 4-Phospho-L-aspartate + NADPH + H+ (R02291, EC 1.2.1.11). Catalysed by aspartate-semialdehyde dehydrogenase: BWZ20_08810.
(3) L-Aspartate 4-semialdehyde <=> L-Homoserine. L-Homoserine + NAD+ <=> L-Aspartate 4-semialdehyde + NADH + H+ (R01773, EC 1.1.1.3). Catalysed by homoserine dehydrogenase: BWZ20_11260. Alternatively: L-Homoserine + NADP+ <=> L-Aspartate 4-semialdehyde + NADPH + H+ (R01775, EC 1.1.1.3). Catalysed by homoserine dehydrogenase: BWZ20_11260.
(4) L-Homoserine <=> O-Succinyl-L-homoserine. Reaction R01777. No gene is listed for this step.
(5) O-Succinyl-L-homoserine => L-Cystathionine. Reaction R03260. No gene is listed for this step.
(6) From the product of step 3: L-Homoserine => O-Phospho-L-homoserine. Reaction R01771. No gene is listed for this step.
(7) O-Phospho-L-homoserine => L-Cystathionine. Reaction R13363. No gene is listed for this step.
(8) L-Cystathionine => L-Homocysteine. L-Cystathionine + H2O <=> L-Homocysteine + Ammonia + Pyruvate (R01286, EC 4.4.1.13). Catalysed by cysteine-S-conjugate beta-lyase: BWZ20_10025, BWZ20_14705.
(9) L-Homocysteine => L-Methionine. Reaction R00946 or R04405. No gene is listed for this step.

Further reactions
  S-Adenosyl-L-methionine => S-Adenosylmethioninamine. S-Adenosyl-L-methionine + H+ <=> S-Adenosylmethioninamine + CO2 (R00178, EC 4.1.1.50). Catalysed by S-adenosylmethionine decarboxylase: BWZ20_01180.
  S-Adenosylmethioninamine => 5'-Methylthioadenosine. S-Adenosylmethioninamine + Putrescine <=> 5'-Methylthioadenosine + Spermidine (R01920, EC 2.5.1.16). Catalysed by spermidine synthase: BWZ20_01195.
  L-Serine <=> O-Acetyl-L-serine. L-Serine + Acetyl-CoA <=> O-Acetyl-L-serine + CoA (R00586, EC 2.3.1.30). Catalysed by serine O-acetyltransferase: BWZ20_02010.
  L-Methionine => Methanethiol. L-Methionine + H2O <=> Methanethiol + Ammonia + 2-Oxobutanoate (R00654, EC 4.4.1.11). Catalysed by methionine-gamma-lyase: BWZ20_03310.
  Methanethiol => L-Methionine. O-Acetyl-L-homoserine + Methanethiol <=> L-Methionine + Acetate (R00651, EC 2.5.1.49). Catalysed by O-acetylhomoserine (thiol)-lyase: BWZ20_11250.
  O-Acetyl-L-homoserine => L-Homocysteine. O-Acetyl-L-homoserine + Hydrogen sulfide <=> L-Homocysteine + Acetate (R01287, EC 2.5.1.49). Catalysed by O-acetylhomoserine (thiol)-lyase: BWZ20_11250.
  O-Acetyl-L-homoserine => L-Homocysteine. O-Acetyl-L-homoserine + Thiosulfate + Thioredoxin + H+ <=> L-Homocysteine + Sulfite + Thioredoxin disulfide + Acetate (R02026). Catalysed by O-acetylhomoserine (thiol)-lyase: BWZ20_11250.
  2-Oxobutanoate <=> (S)-2-Aminobutanoate. (S)-2-Aminobutanoate + 2-Oxoglutarate <=> 2-Oxobutanoate + L-Glutamate (R10991, EC 2.6.1.42). Catalysed by branched-chain amino acid aminotransferase: BWZ20_03910, BWZ20_12925, BWZ20_11520.
  gamma-L-Glutamyl-L-2-aminobutyrate => Ophthalmate. ATP + gamma-L-Glutamyl-L-2-aminobutyrate + Glycine <=> ADP + Orthophosphate + Ophthalmate (R10994, EC 6.3.2.3). Catalysed by glutathione synthase: BWZ20_01475.
  L-Cysteine <=> Pyruvate. L-Cysteine + H2O <=> Hydrogen sulfide + Pyruvate + Ammonia (R00782, EC 4.4.1.13). Catalysed by cysteine-S-conjugate beta-lyase: BWZ20_10025, BWZ20_14705.
  L-Cysteine => 3-Sulfino-L-alanine. L-Cysteine + Oxygen <=> 3-Sulfino-L-alanine (R00893, EC 1.13.11.20). Catalysed by cysteine dioxygenase: BWZ20_06090.
  3-Sulfino-L-alanine => 3-Sulfinylpyruvate. 3-Sulfino-L-alanine + 2-Oxoglutarate <=> 3-Sulfinylpyruvate + L-Glutamate (R02619, EC 2.6.1.1). Catalysed by aspartate aminotransferase: BWZ20_05785, BWZ20_06130.
  L-Cysteine <=> Mercaptopyruvate. L-Cysteine + 2-Oxoglutarate <=> Mercaptopyruvate + Glutamate (R00896, EC 2.6.1.1). Catalysed by aspartate aminotransferase: BWZ20_05785, BWZ20_06130.
  L-Cysteate <=> 3-Sulfopyruvate. L-Cysteate + 2-Oxoglutarate <=> 3-Sulfopyruvate + L-Glutamate (R02433, EC 2.6.1.1). Catalysed by aspartate aminotransferase: BWZ20_05785, BWZ20_06130.
  L-Cystine => Thiocysteine. L-Cystine + H2O <=> Pyruvate + Ammonia + Thiocysteine (R02408, EC 4.4.1.13). Catalysed by cysteine-S-conjugate beta-lyase: BWZ20_10025, BWZ20_14705.
  L-Serine => Dehydroalanine. L-Serine <=> Dehydroalanine + H2O (R00590, EC 4.3.1.17). Catalysed by L-serine dehydratase: BWZ20_03160.
  O-Phospho-L-serine <=> 3-Phosphonooxypyruvate. O-Phospho-L-serine + 2-Oxoglutarate <=> 3-Phosphonooxypyruvate + L-Glutamate (R04173, EC 2.6.1.52). Catalysed by phosphoserine aminotransferase: BWZ20_02605.
  3-Phosphonooxypyruvate <=> 3-Phospho-D-glycerate. 3-Phospho-D-glycerate + NAD+ <=> 3-Phosphonooxypyruvate + NADH + H+ (R01513, EC 1.1.1.95). Catalysed by D-3-phosphoglycerate dehydrogenase / 2-oxoglutarate reductase: BWZ20_02610, BWZ20_08060.
  1-Aminocyclopropane-1-carboxylate => 2-Oxobutanoate. 1-Aminocyclopropane-1-carboxylate + H2O <=> 2-Oxobutanoate + Ammonia (R00997, EC 3.5.99.7). Catalysed by 1-aminocyclopropane-1-carboxylate deaminase: BWZ20_11560.
  L-Methionine S-oxide => L-Methionine. L-Methionine + Thioredoxin disulfide + H2O <=> L-Methionine S-oxide + Thioredoxin (R02025, EC 1.8.4.14). Catalysed by L-methionine (R)-S-oxide reductase: BWZ20_05725.
  (2R)-3-Sulfolactate <=> 3-Sulfopyruvate. (2R)-3-Sulfolactate + NAD+ <=> 3-Sulfopyruvate + NADH + H+ (R07136, EC 1.1.1.37). Catalysed by malate dehydrogenase: BWZ20_12505.

Modules complete in this genome
  Methionine degradation (M00035)
